One subsystem of AGORA2 Escherichia coli DEC14B, a genome-scale metabolic model of Escherichia coli DEC14B, version 2.01: 17 reactions and 32 genes.

1. 2-Hydroxybutyrate:NAD+ Oxidoreductase, EC 1.1.1.27
   2-Hydroxybutyrate + Nicotinamide adenine dinucleotide ⇌ 2-Oxobutanoate + proton + Nicotinamide adenine dinucleotide - reduced  (cytosol)
   Genes: BE76_RS04485

2. 2-Oxobutanoate formate lyase, EC 2.3.1.54
   2-Oxobutanoate + Coenzyme A → Formate + Propanoyl-CoA  (cytosol)
   Genes: (BE76_RS18455 or BE76_RS17755 or BE76_RS06830 or BE76_RS02425) or BE76_RS06830

3. 2-Methylcitrate Synthase, EC 2.3.3.5
   Water + Oxaloacetate + Propanoyl-CoA → 2-methylcitrate(3-) + Coenzyme A + proton  (cytosol)
   Genes: (WP_001285908.1 or BE76_RS21395) or BE76_RS02095

4. 2-methylcitrate dehydratase, EC 4.2.1.79
   2-methylcitrate(3-) → (Z)-but-2-ene-1,2,3-tricarboxylate + Water  (cytosol)
   Genes: BE76_RS21390 or WP_001275861.1

5. 2-methylisocitrate dehydratase, EC 4.2.1.99
   (Z)-but-2-ene-1,2,3-tricarboxylate + Water → (2S,3R)-3-hydroxybutane-1,2,3-tricarboxylate  (cytosol)

6. methylisocitrate lyase, EC 4.1.3.30
   (2S,3R)-3-hydroxybutane-1,2,3-tricarboxylate ⇌ Pyruvate + Succinate  (cytosol)
   Genes: BE76_RS21400 or WP_000052173.1

7. Malonyl CoA pyruvate carboxytransferase
   Malonyl-CoA + Pyruvate ⇌ Acetyl-CoA + Oxaloacetate  (cytosol)
   Genes: BE76_RS00665

8. S 2 Methyl 3 oxopropanoyl CoA pyruvate carboxyltransferase
   (S)-methylmalonyl-CoA(5-) + Pyruvate ⇌ Oxaloacetate + Propanoyl-CoA  (cytosol)
   Genes: BE76_RS00665

9. Propanoyl-CoA:acetyl-CoA C-acyltransferase
   choloyl-CoA(4-) + Propanoyl-CoA ⇌ 3alpha,7alpha,12alpha-trihydroxy-24-oxo-5beta-cholestan-26-oyl-CoA(4-) + Coenzyme A  (cytosol)
   Genes: WP_001342766.1 or BE76_RS21345

10. Phosphate acetyltransferase, EC 2.3.1.8
   hydrogenphosphate + Propanoyl-CoA → Coenzyme A + Propanoyl phosphate  (cytosol)
   Genes: BE76_RS11015 or WP_000086722.1

11. Propionate kinase, EC 2.7.2.1
   ADP + Propanoyl phosphate ⇌ ATP + Propionate  (cytosol)
   Genes: (BE76_RS06825 or WP_000095703.1 or BE76_RS11020) or BE76_RS06825 or BE76_RS06825

12. Acetate Coenzyme A Ligase (ADP-Forming), EC 6.2.1.13
   ATP + Coenzyme A + Propionate → ADP + hydrogenphosphate + Propanoyl-CoA  (cytosol)
   Genes: (WP_000078239.1 or BE76_RS01575) and (BE76_RS21385 or WP_000010270.1)

13. Acetyl Coenzyme A Synthase (Propionate), EC 6.2.1.17
   ATP + Coenzyme A + Propionate → AMP + Propanoyl-CoA + Diphosphate  (cytosol)
   Genes: BE76_RS21385 or WP_000010270.1

14. 3-Hydroxypropionate Dehydrogenase, EC 1.1.1.59
   3-hydroxypropionate + Nicotinamide adenine dinucleotide ⇌ proton + 3-oxopropanoate + Nicotinamide adenine dinucleotide - reduced  (cytosol)
   Genes: BE76_RS14715

15. 3-Oxopropanoate:NADP+ oxidoreductase (decarboxylating, CoA-acetylating)
   Coenzyme A + 3-oxopropanoate + Nicotinamide adenine dinucleotide phosphate ⇌ proton + Malonyl-CoA + Nicotinamide adenine dinucleotide phosphate - reduced  (cytosol)
   Genes: WP_001289162.1 or WP_000799956.1 or BE76_RS05395

16. Acetoacetyl Coenzyme A:Acetate Coa-Transferase, EC 6.2.1.16
   Acetoacetate + ATP + Coenzyme A → Acetoacetyl-CoA + AMP + Diphosphate  (cytosol)
   Genes: unknown gene and (WP_001295492.1 or BE76_RS13435)

17. Methylmalonyl-CoA mutase, EC 5.4.99.2
   Succinyl-CoA ⇌ (R)-methylmalonyl-CoA(5-)  (cytosol)
   Genes: BE76_RS08020 or WP_000064257.1

Subsystem: Propanoate metabolism